AGORA2 Salmonella enterica subsp enterica serovar Paratyphi B str SPB7: Nucleotide salvage pathway
Organism: Salmonella enterica subsp enterica serovar Paratyphi B str SPB7
4 reactions and 6 genes.

1. Adenine Phosphoribosyltransferase (ADPT), EC 2.4.2.7, 2.4.2.8
   Adenine + 5-Phospho-alpha-D-ribose 1-diphosphate -> AMP + Diphosphate  (cytosol)
   Genes: SPAB_RS12605 or WP_000127350.1

2. Guanine Phosphoribosyltransferase (GUAPRT), EC 2.4.2.22, 2.4.2.7, 2.4.2.8
   Guanine + 5-Phospho-alpha-D-ribose 1-diphosphate -> GMP + Diphosphate  (cytosol)
   Genes: SPAB_RS00850 or SPAB_RS13435

3. Hypoxanthine Phosphoribosyltransferase (Hypoxanthine) (HXPRT), EC 2.4.2.8
   Hypoxanthine + 5-Phospho-alpha-D-ribose 1-diphosphate -> IMP + Diphosphate  (cytosol)
   Genes: SPAB_RS00850

4. uracil phosphoribosyltransferase (UPPRT), EC 2.4.2.9
   5-Phospho-alpha-D-ribose 1-diphosphate + uracil -> Diphosphate + UMP  (cytosol)
   Genes: unknown gene and (SPAB_RS01815 or WP_000706208.1)

Genes: SPAB_RS12605, WP_000127350.1, SPAB_RS00850, SPAB_RS13435, SPAB_RS01815, WP_000706208.1